A KEGG organism pathway
Organism: Bacillus cereus B4264 (Prokaryotes > Bacteria > Bacilli > Bacillus)
Genes are placed on KEGG's reference pathway by orthology. The organism may not use every step.

Interactions and regulation (reference wiring, genes placed by orthology):
- dltD2/dltD binds dltB.
- dltC binds D-Alanine.

Genes:
- BCB4264_A2236: sporulation-specific N-acetylmuramoyl-L-alanine amidase [K01448; EC 3.5.1.28]
- cwlD (BCB4264_A0168): N-acetylmuramoyl-L-alanine amidase CwlD [K01448; EC 3.5.1.28]
- BCB4264_A0940: S-layer protein [K01448; EC 3.5.1.28]
- BCB4264_A2834: N-acetylmuramoyl-L-alanine amidase [K01448; EC 3.5.1.28]
- BCB4264_A4802: N-acetylmuramoyl-L-alanine amidase [K01448; EC 3.5.1.28]
- dltA (BCB4264_A1424): D-alanine--poly(phosphoribitol) ligase, subunit 1 [K03367; EC 6.1.1.13]
- dltB (BCB4264_A1423): D-alanyl-lipoteichoic acid biosynthesis protein DltB [K03739]
- dltC (BCB4264_A1422): D-alanine--poly(phosphoribitol) ligase, subunit 2 [K14188; EC 6.1.1.13]
- dltD2 (BCB4264_A2859): dltD protein [K03740]
- dltD (BCB4264_A1421): D-alanyl-lipoteichoic acid biosynthesis protein DltD [K03740]
- BCB4264_A1520: putative lysylphosphatidylglycerol synthetase MprF [K14205; EC 2.3.2.3]

This pathway is Cationic antimicrobial peptide (CAMP) resistance - Bacillus cereus B4264.
KEGG pathway bcb01503
Class: Human Diseases > Drug resistance: antimicrobial
